Cardiolipin Biosynthesis CL(8:0/i-15:0/i-20:0/21:0) (SMP0562604)

Organism: Bos taurus
Category: Metabolite Pathway / Metabolic
Propagated by homology from SMP0395848

Reactions among these elements:
1. Dihydroxyacetone phosphate + NADH => Glycerol 3-phosphate + NAD; enzyme: Glycerol-3-phosphate dehydrogenase [NAD(+)], cytoplasmic (GPD1)
2. Octanoyl-CoA + Glycerol 3-phosphate => Coenzyme A + LysoPA(8:0/0:0); enzyme: Glycerol-3-phosphate acyltransferase (GNPAT)
3. LysoPA(8:0/0:0) + Isopentadecanoyl-CoA => Coenzyme A + PA(8:0/i-15:0); enzyme: 1-Acyl-sn-glycerol-3-phosphate acyltransferase epsilon

Proteins:
Glycerol-3-phosphate dehydrogenase [NAD(+)], cytoplasmic (GPD1, Q5EA88); Glycerol-3-phosphate dehydrogenase [NAD(+)], cytoplasmic (GPD1, Q2HJE6); Phosphatidate cytidylyltransferase 2 (CDS2, A0JNC1); CDP-diacylglycerol--glycerol-3-phosphate 3-phosphatidyltransferase, mitochondrial (PGS1, Q2KJ28); Glycerol-3-phosphate acyltransferase; 1-Acyl-sn-glycerol-3-phosphate acyltransferase epsilon; Phosphatidylglycerophosphatase and protein-tyrosine phosphatase 1; Cardiolipin synthase

Genes in the diagram:
GPAM, AGPAT4, PTPMT1, CRLS1

Metabolites:
Coenzyme A; Cytidine monophosphate; Cytidine triphosphate; Dihydroxyacetone phosphate; Glycerol 3-phosphate; Hydrogen Ion; Isopentadecanoyl-CoA; LysoPA(8:0/0:0); NAD; NADH; Octanoyl-CoA; PA(8:0/i-15:0); PG(16:0/16:0); Phosphate; Pyrophosphate; Water

Summary:
Cardiolipin (CL) is an important component of the inner mitochondrial membrane where it constitutes about 20% of the total lipid composition. It is essential for the optimal function of numerous enzymes that are involved in mitochondrial energy metabolism (Wikipedia). Cardiolipin biosynthesis occurs mainly in the mitochondria, but there also exists an alternative synthesis route for CDP-diacylglycerol that takes place in the endoplasmic reticulum. This second route may supplement this pathway. All membrane-localized enzymes are coloured dark green in the image. First, dihydroxyacetone phosphate (or glycerone phosphate) from glycolysis is used by the cytosolic enzyme glycerol-3-phosphate dehydrogenase [NAD(+)] to synthesize sn-glycerol 3-phosphate. Second, the mitochondrial outer membrane enzyme glycerol-3-phosphate acyltransferase esterifies an acyl-group to the sn-1 position of sn-glycerol 3-phosphate to form 1-acyl-sn-glycerol 3-phosphate (lysophosphatidic acid or LPA). Third, the enzyme 1-acyl-sn-glycerol-3-phosphate acyltransferase converts LPA into phosphatidic acid (PA or 1,2-diacyl-sn-glycerol 3-phosphate) by esterifying an acyl-group to the sn-2 position of the glycerol backbone. PA is then transferred to the inner mitochondrial membrane to continue cardiolipin synthesis. Fourth, magnesium-dependent phosphatidate cytidylyltransferase catalyzes the conversion of PA into CDP-diacylglycerol. Fifth, CDP-diacylglycerol--glycerol-3-phosphate 3-phosphatidyltransferase synthesizes phosphatidylglycerophosphate (PGP). Sixth, phosphatidylglycerophosphatase and protein-tyrosine phosphatase dephosphorylates PGP to form phosphatidylglycerol (PG). Last, cardiolipin synthase catalyzes the synthesis of cardiolipin by transferring a phosphatidyl group from a second CDP-diacylglycerol to PG. It requires a divalent metal cation cofactor.

References:
PMID 16305752, PMID 16276094, PMID 19393038